# Cardiolipin Biosynthesis CL(15:0/16:0/18:0/18:1(9Z)) (SMP0097795, PW098818)

Organism: Drosophila melanogaster
Category: Metabolite Pathway / Metabolic

## Summary
Cardiolipin (CL) is an important component of the inner mitochondrial membrane where it constitutes about 20% of the total lipid composition. It is essential for the optimal function of numerous enzymes that are involved in mitochondrial energy metabolism (Wikipedia). Cardiolipin biosynthesis occurs mainly in the mitochondria, but there also exists an alternative synthesis route for CDP-diacylglycerol that takes place in the endoplasmic reticulum. This second route may supplement this pathway. All membrane-localized enzymes are coloured dark green in the image. First, dihydroxyacetone phosphate (or glycerone phosphate) from glycolysis is used by the cytosolic enzyme glycerol-3-phosphate dehydrogenase [NAD(+)] to synthesize sn-glycerol 3-phosphate. Second, the mitochondrial outer membrane enzyme glycerol-3-phosphate acyltransferase esterifies an acyl-group to the sn-1 position of sn-glycerol 3-phosphate to form 1-acyl-sn-glycerol 3-phosphate (lysophosphatidic acid or LPA). Third, the enzyme 1-acyl-sn-glycerol-3-phosphate acyltransferase converts LPA into phosphatidic acid (PA or 1,2-diacyl-sn-glycerol 3-phosphate) by esterifying an acyl-group to the sn-2 position of the glycerol backbone. PA is then transferred to the inner mitochondrial membrane to continue cardiolipin synthesis. Fourth, magnesium-dependent phosphatidate cytidylyltransferase catalyzes the conversion of PA into CDP-diacylglycerol. Fifth, CDP-diacylglycerol--glycerol-3-phosphate 3-phosphatidyltransferase synthesizes phosphatidylglycerophosphate (PGP). Sixth, phosphatidylglycerophosphatase and protein-tyrosine phosphatase dephosphorylates PGP to form phosphatidylglycerol (PG). Last, cardiolipin synthase catalyzes the synthesis of cardiolipin by transferring a phosphatidyl group from a second CDP-diacylglycerol to PG. It requires a divalent metal cation cofactor.

## Proteins
Phosphatidate cytidylyltransferase (CdsA-RA, B6IDT4); BcDNA.GH07066 (mino, Q9Y137); 1-acyl-sn-glycerol-3-phosphate acyltransferase (Agpat1, Q9VYJ4); Glycerol-3-phosphate dehydrogenase [NAD(+)], cytoplasmic (Gpdh, Q9VML0); CDP-diacylglycerol--glycerol-3-phosphate 3-phosphatidyltransferase (PL D, Q9VE36); Phosphatidylglycerophosphatase and protein-tyrosine phosphatase 1 (PTPMT1, Q9VCI6); Probable cardiolipin synthase (CMP-forming) (CLS, Q9VBN4)

## Metabolites
CDP-DG(15:0/16:0); CDP-DG(18:0/18:1(9Z)); CL(15:0/16:0/18:0/18:1(9Z)); Coenzyme A; Cytidine monophosphate; Cytidine triphosphate; Dihydroxyacetone phosphate; Glycerol 3-phosphate; Hydrogen Ion; LPA(15:0/0:0); NAD; NADH; PA(15:0/16:0); PG(15:0/16:0); PGP(15:0/16:0); Palmityl-CoA; Pentadecanoyl-CoA; Phosphate; Pyrophosphate; Water

## Reactions and transport
1. NADH + Dihydroxyacetone phosphate + Hydrogen Ion => NAD + Glycerol 3-phosphate; enzyme: Glycerol-3-phosphate dehydrogenase [NAD(+)], cytoplasmic (Gpdh)
2. Pentadecanoyl-CoA + Glycerol 3-phosphate => Coenzyme A + LPA(15:0/0:0); enzyme: BcDNA.GH07066 (mino)
3. Palmityl-CoA + LPA(15:0/0:0) => Coenzyme A + PA(15:0/16:0); enzyme: 1-acyl-sn-glycerol-3-phosphate acyltransferase (Agpat1)
4. Transport: PA(15:0/16:0) [Mitochondrial Outer Membrane] => PA(15:0/16:0) [Mitochondrial Inner Membrane]
5. Cytidine triphosphate + PA(15:0/16:0) => CDP-DG(15:0/16:0) + Pyrophosphate; enzyme: Phosphatidate cytidylyltransferase (CdsA-RA); EC 2.7.7.41
6. CDP-DG(15:0/16:0) + Glycerol 3-phosphate => Cytidine monophosphate + PGP(15:0/16:0); enzyme: CDP-diacylglycerol--glycerol-3-phosphate 3-phosphatidyltransferase (PL D); EC 2.7.8.5
7. PGP(15:0/16:0) + Water => PG(15:0/16:0) + Phosphate; enzyme: Phosphatidylglycerophosphatase and protein-tyrosine phosphatase 1 (PTPMT1)
8. PG(15:0/16:0) + CDP-DG(18:0/18:1(9Z)) => Cytidine monophosphate + CL(15:0/16:0/18:0/18:1(9Z)); enzyme: Probable cardiolipin synthase (CMP-forming) (CLS)

## Linked pathways
Glycolysis via Dihydroxyacetone phosphate

## References
PMID 21676256, PMID 22409430, PMID 21985965, PMID 10731132, PMID 12537568, PMID 12537572